5,6-dimethylbenzimidazole biosynthesis I (aerobic) in an organism or community that the file does not name
Subsystem of C_beijerinckii_13821 (DriesClose/Validation-PaRMMoSaHN), a genome-scale metabolic model of an organism or community that the file does not name. It holds 3 reactions and 2 genes.

1. ATP:riboflavin 5'-phosphotransferase, EC 2.7.1.26
   Riboflavin + ATP => H+ + ADP + FMN  (cytosol)
   Genes: EGBHEG_19700
   KEGG R00549; MetaNetX MNXR103429

2. FMNH2:NAD+ oxidoreductase, EC 1.5.1.39
   2 H+ + NADH + FMN => NAD + FMNH2  (cytosol)
   Genes: EGBHEG_05140
   KEGG R05705; MetaNetX MNXR99607

3. FMNH2:NADP+ oxidoreductase, EC 1.5.1.39
   2 H+ + NADPH + FMN => NADP + FMNH2  (cytosol)
   Genes: EGBHEG_05140
   KEGG R05706; MetaNetX MNXR99597

Genes: EGBHEG_19700, EGBHEG_05140